# Novobiocin biosynthesis - Helicobacter pylori Aklavik86
KEGG pathway hpyk00401
Organism: Helicobacter pylori Aklavik86 (Prokaryotes > Bacteria > Campylobacterota > Helicobacter)
Genes are placed on KEGG's reference pathway by orthology. The organism may not use every step.
Class: Metabolism > Biosynthesis of other secondary metabolites

## Reactions
* L-Tyrosine <=> 3-(4-Hydroxyphenyl)pyruvate. L-Tyrosine + 2-Oxoglutarate <=> 3-(4-Hydroxyphenyl)pyruvate + L-Glutamate (R00734, EC 2.6.1.1). Catalysed by aspartate aminotransferase: HPAKL86_04320.
* Prephenate => 3-(4-Hydroxyphenyl)pyruvate. Prephenate + NAD+ <=> 3-(4-Hydroxyphenyl)pyruvate + CO2 + NADH + H+ (R01728, EC 1.3.1.12). Catalysed by prephenate dehydrogenase: HPAKL86_00635.
